# Biosynthesis of cofactors - Clavibacter sepedonicus
KEGG pathway cms01240
Organism: Clavibacter sepedonicus (Prokaryotes > Bacteria > Actinomycetota > Clavibacter)
The steps and any description are KEGG's general ones. This genome's genes are matched to them by orthology.
Class: Pathway map

Pyrimidine ribonucleotide biosynthesis, UMP => UDP/UTP,CDP/CTP (module M00052, complete in this genome)
1) UMP <=> UDP. ATP + UMP <=> ADP + UDP (R00158, EC 2.7.4.22). Catalysed by uridylate kinase: pyrH (CMS0773).
2) UDP <=> UTP. ATP + UDP <=> ADP + UTP (R00156, EC 2.7.4.6). Catalysed by nucleoside-diphosphate kinase: ndk (CMS1820).
3) UTP => CTP. ATP + UTP + Ammonia <=> ADP + Orthophosphate + CTP (R00571, EC 6.3.4.2). Catalysed by CTP synthase: pyrG (CMS1249). Alternatively: ATP + UTP + L-Glutamine + H2O <=> ADP + Orthophosphate + CTP + L-Glutamate (R00573, EC 6.3.4.2). Catalysed by CTP synthase: pyrG.
4) CTP <=> CDP. ATP + CDP <=> ADP + CTP (R00570, EC 2.7.4.6). Catalysed by nucleoside-diphosphate kinase: ndk.

Pantothenate biosynthesis, valine/L-aspartate => pantothenate (module M00119, complete in this genome)
1) L-Valine <=> 3-Methyl-2-oxobutanoic acid. L-Valine + 2-Oxoglutarate <=> 3-Methyl-2-oxobutanoic acid + L-Glutamate (R01214, EC 2.6.1.42). Catalysed by branched-chain amino acid aminotransferase: ilvE (CMS1425).
2) 3-Methyl-2-oxobutanoic acid => 2-Dehydropantoate. 5,10-Methylenetetrahydrofolate + 3-Methyl-2-oxobutanoic acid + H2O <=> Tetrahydrofolate + 2-Dehydropantoate (R01226, EC 2.1.2.11). Catalysed by 3-methyl-2-oxobutanoate hydroxymethyltransferase: panB (CMS1616).
3) 2-Dehydropantoate => (R)-Pantoate. (R)-Pantoate + NADP+ <=> 2-Dehydropantoate + NADPH + H+ (R02472, EC 1.1.1.169). Catalysed by 2-dehydropantoate 2-reductase: CMS1839.
4) New starting compound: L-Aspartate => beta-Alanine. L-Aspartate <=> beta-Alanine + CO2 (R00489, EC 4.1.1.11). Catalysed by aspartate 1-decarboxylase: CMS0449.
5) (R)-Pantoate + beta-Alanine => Pantothenate. ATP + (R)-Pantoate + beta-Alanine <=> AMP + Diphosphate + Pantothenate (R02473, EC 6.3.2.1). Catalysed by pantoate--beta-alanine ligase: CMS0108.

Coenzyme A biosynthesis, pantothenate => CoA (module M00120, complete in this genome)
1) Pantothenate => D-4'-Phosphopantothenate. ATP + Pantothenate <=> ADP + D-4'-Phosphopantothenate (R03018, EC 2.7.1.33). Catalysed by type I pantothenate kinase: coaA (CMS0517).
2) D-4'-Phosphopantothenate => (R)-4'-Phosphopantothenoyl-L-cysteine. CTP + D-4'-Phosphopantothenate + L-Cysteine <=> CMP + Diphosphate + (R)-4'-Phosphopantothenoyl-L-cysteine (R04231, EC 6.3.2.5). Catalysed by phosphopantothenoylcysteine decarboxylase / phosphopantothenate---cysteine ligase: coaBC (CMS2025).
3) (R)-4'-Phosphopantothenoyl-L-cysteine => Pantetheine 4'-phosphate. (R)-4'-Phosphopantothenoyl-L-cysteine <=> Pantetheine 4'-phosphate + CO2 (R03269, EC 4.1.1.36). Catalysed by phosphopantothenoylcysteine decarboxylase / phosphopantothenate---cysteine ligase: coaBC.
4) Pantetheine 4'-phosphate => Dephospho-CoA. ATP + Pantetheine 4'-phosphate <=> Diphosphate + Dephospho-CoA (R03035, EC 2.7.7.3). Catalysed by pantetheine-phosphate adenylyltransferase: coaD (CMS0743).
5) Dephospho-CoA => CoA. ATP + Dephospho-CoA <=> ADP + CoA (R00130, EC 2.7.1.24). Catalysed by dephospho-CoA kinase: coaE (CMS1995).

Adenine ribonucleotide biosynthesis, IMP => ADP,ATP (module M00049, complete in this genome)
1) IMP => N6-(1,2-Dicarboxyethyl)-AMP. GTP + IMP + L-Aspartate <=> GDP + Orthophosphate + N6-(1,2-Dicarboxyethyl)-AMP (R01135, EC 6.3.4.4). Catalysed by adenylosuccinate synthase: purA (CMS2142).
2) N6-(1,2-Dicarboxyethyl)-AMP => AMP. N6-(1,2-Dicarboxyethyl)-AMP <=> Fumarate + AMP (R01083, EC 4.3.2.2). Catalysed by adenylosuccinate lyase: purB (CMS3085).
3) AMP => ADP. ATP + AMP <=> 2 ADP (R00127, EC 2.7.4.3). Catalysed by adenylate kinase: CMS0303.
4) ADP => ATP. ATP + NDP <=> ADP + Nucleoside triphosphate (R00331, EC 2.7.4.6). Catalysed by nucleoside-diphosphate kinase: ndk.

Lipoic acid biosynthesis, plants and bacteria, octanoyl-ACP => dihydrolipoyl-E2/H (module M00881, complete in this genome)
1) Octanoyl-[acp] => [Lipoyl-carrier protein E2]-N6-octanoyl-L-lysine. Octanoyl-[acp] + Lipoyl-carrier protein E2 <=> [Lipoyl-carrier protein E2]-N6-octanoyl-L-lysine + Acyl-carrier protein (R12427, EC 2.3.1.181). Catalysed by lipoyl(octanoyl) transferase: lipB (CMS1882).
2) [Lipoyl-carrier protein E2]-N6-octanoyl-L-lysine => Enzyme N6-(dihydrolipoyl)lysine. [Lipoyl-carrier protein E2]-N6-octanoyl-L-lysine + [Fe-S] cluster scaffold protein carrying a [4Fe-4S]2+ cluster + 2 S-Adenosyl-L-methionine + 2 Reduced [2Fe-2S] ferredoxin + 8 H+ <=> Enzyme N6-(dihydrolipoyl)lysine + [Fe-S] cluster scaffold protein + 2 Hydrogen sulfide + 4 Fe2+ + 2 L-Methionine + 2 5'-Deoxyadenosine + 2 Oxidized [2Fe-2S] ferredoxin (R12423, EC 2.8.1.8). Catalysed by lipoyl synthase: lipA (CMS1883).
3) From the substrate of step 1: Octanoyl-[acp] => [Glycine cleavage system H]-N6-octanoyl-L-lysine. Octanoyl-[acp] + Glycine cleavage system H <=> [Glycine cleavage system H]-N6-octanoyl-L-lysine + Acyl-carrier protein (R12428, EC 2.3.1.181). Catalysed by lipoyl(octanoyl) transferase: lipB.
4) [Glycine cleavage system H]-N6-octanoyl-L-lysine => Dihydrolipoylprotein. [Glycine cleavage system H]-N6-octanoyl-L-lysine + [Fe-S] cluster scaffold protein carrying a [4Fe-4S]2+ cluster + 2 S-Adenosyl-L-methionine + 2 Reduced [2Fe-2S] ferredoxin + 8 H+ <=> Dihydrolipoylprotein + [Fe-S] cluster scaffold protein + 2 Hydrogen sulfide + 4 Fe2+ + 2 L-Methionine + 2 5'-Deoxyadenosine + 2 Oxidized [2Fe-2S] ferredoxin (R12424, EC 2.8.1.8). Catalysed by lipoyl synthase: lipA.

Heme biosynthesis, plants and bacteria, glutamate => heme (module M00121, partly present)
1) L-Glutamate => L-Glutamyl-tRNA(Glu). tRNA(Glu) + L-Glutamate + ATP <=> L-Glutamyl-tRNA(Glu) + Diphosphate + AMP (R05578, EC 6.1.1.17). Catalysed by glutamyl-tRNA synthetase: gltX (CMS1428).
2) L-Glutamyl-tRNA(Glu) => (S)-4-Amino-5-oxopentanoate. L-Glutamyl-tRNA(Glu) + NADPH + H+ <=> (S)-4-Amino-5-oxopentanoate + tRNA(Glu) + NADP+ (R04109, EC 1.2.1.70). Catalysed by glutamyl-tRNA reductase: hemA (CMS2850).
3) (S)-4-Amino-5-oxopentanoate => 5-Aminolevulinate. 5-Aminolevulinate <=> (S)-4-Amino-5-oxopentanoate (R02272, EC 5.4.3.8). Catalysed by glutamate-1-semialdehyde 2,1-aminomutase: hemL (CMS2838).
4) 5-Aminolevulinate => Porphobilinogen. 2 5-Aminolevulinate <=> Porphobilinogen + 2 H2O (R00036, EC 4.2.1.24). Catalysed by porphobilinogen synthase: hemB (CMS2839).
5) Porphobilinogen => Hydroxymethylbilane. 4 Porphobilinogen + H2O <=> Hydroxymethylbilane + 4 Ammonia (R00084, EC 2.5.1.61). Catalysed by hydroxymethylbilane synthase: hemC (CMS2841).
6) Hydroxymethylbilane => Uroporphyrinogen III. Hydroxymethylbilane <=> Uroporphyrinogen III + H2O (R03165, EC 4.2.1.75). Catalysed by uroporphyrinogen-III synthase: CMS2840.
7) Uroporphyrinogen III => Coproporphyrinogen III. Uroporphyrinogen III <=> Coproporphyrinogen III + 4 CO2 (R03197, EC 4.1.1.37). Catalysed by uroporphyrinogen decarboxylase: hemE (CMS2849).
8) Coproporphyrinogen III => Protoporphyrinogen IX. Reaction R03220 or R06895. No gene is listed for this step.
9) Protoporphyrinogen IX => Protoporphyrin. Protoporphyrinogen IX + 3 Oxygen <=> Protoporphyrin + 3 Hydrogen peroxide (R03222, EC 1.3.3.4). Catalysed by protoporphyrinogen/coproporphyrinogen III oxidase: hemY (CMS2848).
10) Protoporphyrin => Heme. Protoporphyrin + Fe2+ <=> Heme + 2 H+ (R00310, EC 4.98.1.1). Catalysed by protoporphyrin/coproporphyrin ferrochelatase: hemH (CMS2842).

Riboflavin biosynthesis, plants and bacteria, GTP => riboflavin/FMN/FAD (module M00125, partly present)
1) GTP => 2,5-Diamino-6-(5-phospho-D-ribosylamino)pyrimidin-4(3H)-one. GTP + 4 H2O <=> Formate + 2,5-Diamino-6-(5-phospho-D-ribosylamino)pyrimidin-4(3H)-one + 2 Orthophosphate (R00425, EC 3.5.4.25). Catalysed by 3,4-dihydroxy 2-butanone 4-phosphate synthase / GTP cyclohydrolase II: ribA (CMS2878).
2) 2,5-Diamino-6-(5-phospho-D-ribosylamino)pyrimidin-4(3H)-one => 5-Amino-6-(5'-phosphoribosylamino)uracil. 2,5-Diamino-6-(5-phospho-D-ribosylamino)pyrimidin-4(3H)-one + H2O <=> 5-Amino-6-(5'-phosphoribosylamino)uracil + Ammonia (R03459, EC 3.5.4.26). Catalysed by diaminohydroxyphosphoribosylaminopyrimidine deaminase / 5-amino-6-(5-phosphoribosylamino)uracil reductase: ribD (CMS2876).
3) 5-Amino-6-(5'-phosphoribosylamino)uracil => 5-Amino-6-(5'-phospho-D-ribitylamino)uracil. 5-Amino-6-(5'-phospho-D-ribitylamino)uracil + NADP+ <=> 5-Amino-6-(5'-phosphoribosylamino)uracil + NADPH + H+ (R03458, EC 1.1.1.193). Catalysed by diaminohydroxyphosphoribosylaminopyrimidine deaminase / 5-amino-6-(5-phosphoribosylamino)uracil reductase: ribD.
4) 5-Amino-6-(5'-phospho-D-ribitylamino)uracil => 5-Amino-6-(1-D-ribitylamino)uracil. Reaction R07280. No gene is listed for this step.
5) New starting compound: D-Ribulose 5-phosphate => L-3,4-Dihydroxybutan-2-one 4-phosphate. D-Ribulose 5-phosphate <=> L-3,4-Dihydroxybutan-2-one 4-phosphate + Formate (R07281, EC 4.1.99.12). Catalysed by 3,4-dihydroxy 2-butanone 4-phosphate synthase / GTP cyclohydrolase II: ribA.
6) 5-Amino-6-(1-D-ribitylamino)uracil + L-3,4-Dihydroxybutan-2-one 4-phosphate => 6,7-Dimethyl-8-(D-ribityl)lumazine. 5-Amino-6-(1-D-ribitylamino)uracil + L-3,4-Dihydroxybutan-2-one 4-phosphate <=> 6,7-Dimethyl-8-(D-ribityl)lumazine + 2 H2O + Orthophosphate (R04457, EC 2.5.1.78). Catalysed by 6,7-dimethyl-8-ribityllumazine synthase: ribH (CMS2879).
7) 6,7-Dimethyl-8-(D-ribityl)lumazine => Riboflavin. 2 6,7-Dimethyl-8-(D-ribityl)lumazine <=> Riboflavin + 5-Amino-6-(1-D-ribitylamino)uracil (R00066, EC 2.5.1.9). Catalysed by riboflavin synthase: ribE (CMS2877).
8) Riboflavin => FMN. ATP + Riboflavin <=> ADP + FMN (R00549, EC 2.7.1.26). Catalysed by riboflavin kinase / FMN adenylyltransferase: ribF (CMS1835).
9) FMN => FAD. ATP + FMN <=> Diphosphate + FAD (R00161, EC 2.7.7.2). Catalysed by riboflavin kinase / FMN adenylyltransferase: ribF.

Heme biosynthesis, bacteria, glutamyl-tRNA => coproporphyrin III => heme (module M00926, partly present)
1) L-Glutamyl-tRNA(Glu) => (S)-4-Amino-5-oxopentanoate. Reaction R04109 (hemA), as in step 2 of module M00121.
2) (S)-4-Amino-5-oxopentanoate => 5-Aminolevulinate. Reaction R02272 (hemL), as in step 3 of module M00121.
3) 5-Aminolevulinate => Porphobilinogen. Reaction R00036 (hemB), as in step 4 of module M00121.
4) Porphobilinogen => Hydroxymethylbilane. Reaction R00084 (hemC), as in step 5 of module M00121.
5) Hydroxymethylbilane => Uroporphyrinogen III. Reaction R03165 (CMS2840), as in step 6 of module M00121.
6) Uroporphyrinogen III => Coproporphyrinogen III. Reaction R03197 (hemE), as in step 7 of module M00121.
7) Coproporphyrinogen III => Coproporphyrin III. Coproporphyrinogen III + 3 Oxygen <=> Coproporphyrin III + 3 Hydrogen peroxide (R04178, EC 1.3.3.15). Catalysed by protoporphyrinogen/coproporphyrinogen III oxidase: hemY.
8) Coproporphyrin III => Fe-coproporphyrin III. Fe-coproporphyrin III + 2 H+ <=> Coproporphyrin III + Fe2+ (R11329, EC 4.99.1.9). Catalysed by protoporphyrin/coproporphyrin ferrochelatase: hemH.
9) Fe-coproporphyrin III => Heme. Reaction R11522. No gene is listed for this step.

Menaquinone biosynthesis, chorismate (+ polyprenyl-PP) => menaquinol (module M00116, partly present)
1) Chorismate <=> Isochorismate (R01717, EC 5.4.4.2). Catalysed by menaquinone-specific isochorismate synthase: menF (CMS3013).
2) Isochorismate => 2-Succinyl-5-enolpyruvyl-6-hydroxy-3-cyclohexene-1-carboxylate. Isochorismate + 2-Oxoglutarate <=> 2-Succinyl-5-enolpyruvyl-6-hydroxy-3-cyclohexene-1-carboxylate + CO2 (R08165, EC 2.2.1.9). Catalysed by 2-succinyl-5-enolpyruvyl-6-hydroxy-3-cyclohexene-1-carboxylate synthase: menD (CMS3017).
3) 2-Succinyl-5-enolpyruvyl-6-hydroxy-3-cyclohexene-1-carboxylate => (1R,6R)-6-Hydroxy-2-succinylcyclohexa-2,4-diene-1-carboxylate. Reaction R08166. No gene is listed for this step.
4) (1R,6R)-6-Hydroxy-2-succinylcyclohexa-2,4-diene-1-carboxylate => 2-Succinylbenzoate. 2-Succinylbenzoate + H2O <=> (1R,6R)-6-Hydroxy-2-succinylcyclohexa-2,4-diene-1-carboxylate (R04031, EC 4.2.1.113). Catalysed by o-succinylbenzoate synthase: menC (CMS2583).
5) 2-Succinylbenzoate => 2-Succinylbenzoyl-CoA. ATP + 2-Succinylbenzoate + CoA <=> AMP + Diphosphate + 2-Succinylbenzoyl-CoA (R04030, EC 6.2.1.26). Catalysed by o-succinylbenzoate---CoA ligase: menE (CMS2585).
6) 2-Succinylbenzoyl-CoA => 1,4-Dihydroxy-2-naphthoyl-CoA. 2-Succinylbenzoyl-CoA <=> 1,4-Dihydroxy-2-naphthoyl-CoA + H2O (R07263, EC 4.1.3.36). Catalysed by naphthoate synthase: menB (CMS2584).
7) 1,4-Dihydroxy-2-naphthoyl-CoA => 1,4-Dihydroxy-2-naphthoate. Reaction R07262. No gene is listed for this step.
8) 1,4-Dihydroxy-2-naphthoate + all-trans-Polyprenyl diphosphate => Demethylmenaquinol. all-trans-Polyprenyl diphosphate + 1,4-Dihydroxy-2-naphthoate <=> Demethylmenaquinol + Diphosphate + CO2 (R10757, EC 2.5.1.74). Catalysed by 1,4-dihydroxy-2-naphthoate polyprenyltransferase: menA (CMS3021).
9) Demethylmenaquinol => Menaquinol. Demethylmenaquinol + S-Adenosyl-L-methionine <=> Menaquinol + S-Adenosyl-L-homocysteine (R09736, EC 2.1.1.163). Catalysed by demethylmenaquinone methyltransferase / 2-methoxy-6-polyprenyl-1,4-benzoquinol methylase: ubiE (CMS3012).

De novo pyrimidine biosynthesis, glutamine (+ PRPP) => UMP (module M00051, partly present)
1) L-Glutamine => Carbamoyl phosphate. 2 ATP + L-Glutamine + HCO3- + H2O <=> 2 ADP + Orthophosphate + L-Glutamate + Carbamoyl phosphate (R00575, EC 6.3.5.5). Catalysed by carbamoyl-phosphate synthase large subunit: carB (CMS2029); carbamoyl-phosphate synthase small subunit: carA (CMS2030).
2) Carbamoyl phosphate => N-Carbamoyl-L-aspartate. Carbamoyl phosphate + L-Aspartate <=> Orthophosphate + N-Carbamoyl-L-aspartate (R01397, EC 2.1.3.2). Catalysed by aspartate carbamoyltransferase catalytic subunit: pyrB (CMS2033).
3) N-Carbamoyl-L-aspartate => (S)-Dihydroorotate. (S)-Dihydroorotate + H2O <=> N-Carbamoyl-L-aspartate (R01993, EC 3.5.2.3). Catalysed by dihydroorotase: pyrC (CMS2032).
4) (S)-Dihydroorotate => Orotate. (S)-Dihydroorotate + Quinone <=> Orotate + Hydroquinone (R01868, EC 1.3.5.2). Catalysed by dihydroorotate dehydrogenase: pyrD (CMS1386).
5) Orotate + 5-Phospho-alpha-D-ribose 1-diphosphate => Orotidine 5'-phosphate. Orotidine 5'-phosphate + Diphosphate <=> Orotate + 5-Phospho-alpha-D-ribose 1-diphosphate (R01870, EC 2.4.2.10). Catalysed by orotate phosphoribosyltransferase: pyrE (CMS0233).
6) Orotidine 5'-phosphate => UMP. Orotidine 5'-phosphate <=> UMP + CO2 (R00965, EC 4.1.1.23). Catalysed by orotidine-5'-phosphate decarboxylase: pyrF (CMS2028).

Molybdenum cofactor biosynthesis, GTP => molybdenum cofactor (module M00880, partly present)
1) GTP => (8S)-3',8-Cyclo-7,8-dihydroguanosine 5'-triphosphate. GTP + S-Adenosyl-L-methionine + Reduced acceptor <=> (8S)-3',8-Cyclo-7,8-dihydroguanosine 5'-triphosphate + 5'-Deoxyadenosine + L-Methionine + Acceptor (R09394, EC 4.1.99.22). Catalysed by GTP 3',8-cyclase: moaA (CMS2526).
2) (8S)-3',8-Cyclo-7,8-dihydroguanosine 5'-triphosphate => Precursor Z. (8S)-3',8-Cyclo-7,8-dihydroguanosine 5'-triphosphate + H2O <=> Precursor Z + Diphosphate (R11372, EC 4.6.1.17). Catalysed by cyclic pyranopterin monophosphate synthase: moaC (CMS2489).
3) Precursor Z => Molybdopterin. Precursor Z + 2 Thiocarboxy-[sulfur-carrier protein] <=> Molybdopterin + 2 Sulfur-carrier protein (R09395, EC 2.8.1.12). Catalysed by molybdopterin synthase catalytic subunit: moaE (CMS2487).
4) Molybdopterin => Adenylated molybdopterin. Reaction R09726. No gene is listed for this step.
5) Adenylated molybdopterin => Molybdoenzyme molybdenum cofactor. Adenylated molybdopterin + Molybdate <=> Molybdoenzyme molybdenum cofactor + AMP + H2O (R09735, EC 2.10.1.1). Catalysed by molybdopterin molybdotransferase: moeA (CMS2490).

C1-unit interconversion, prokaryotes (module M00140, partly present)
1) Tetrahydrofolate => 5,10-Methylenetetrahydrofolate. 5,10-Methylenetetrahydrofolate + Glycine + H2O <=> Tetrahydrofolate + L-Serine (R00945, EC 2.1.2.1). Catalysed by glycine hydroxymethyltransferase: CMS0586.
2) 5,10-Methylenetetrahydrofolate <=> 5,10-Methenyltetrahydrofolate. 5,10-Methylenetetrahydrofolate + NADP+ <=> 5,10-Methenyltetrahydrofolate + NADPH (R01220, EC 1.5.1.5). Catalysed by methylenetetrahydrofolate dehydrogenase (NADP+) / methenyltetrahydrofolate cyclohydrolase: CMS0585.
3) 5,10-Methenyltetrahydrofolate <=> 10-Formyltetrahydrofolate. 5,10-Methenyltetrahydrofolate + H2O <=> 10-Formyltetrahydrofolate + H+ (R01655, EC 3.5.4.9). Catalysed by methylenetetrahydrofolate dehydrogenase (NADP+) / methenyltetrahydrofolate cyclohydrolase: CMS0585.
4) 10-Formyltetrahydrofolate => Tetrahydrofolate. Reaction R00943. No gene is listed for this step.

Further reactions
- Malonyl-[acp] methyl ester => 3-Ketoglutaryl-[acp] methyl ester. Malonyl-[acp] methyl ester + Malonyl-[acyl-carrier protein] <=> 3-Ketoglutaryl-[acp] methyl ester + CO2 + Acyl-carrier protein (R10115, EC 2.3.1.179). Catalysed by 3-oxoacyl-[acyl-carrier-protein] synthase II: kasA (CMS1599).
- 3-Ketoglutaryl-[acp] methyl ester => 3-Hydroxyglutaryl-[acp] methyl ester. 3-Ketoglutaryl-[acp] methyl ester + NADPH + H+ <=> 3-Hydroxyglutaryl-[acp] methyl ester + NADP+ (R10116, EC 1.1.1.100). Catalysed by 3-oxoacyl-[acyl-carrier protein] reductase: CMS0736, CMS1466, CMS1467, CMS2899.
- Glutaryl-[acp] methyl ester => 3-Ketopimeloyl-[acp] methyl ester. Glutaryl-[acp] methyl ester + Malonyl-[acyl-carrier protein] <=> 3-Ketopimeloyl-[acp] methyl ester + CO2 + Acyl-carrier protein (R10119, EC 2.3.1.179). Catalysed by 3-oxoacyl-[acyl-carrier-protein] synthase II: kasA.
- 3-Ketopimeloyl-[acp] methyl ester => 3-Hydroxypimeloyl-[acp] methyl ester. 3-Ketopimeloyl-[acp] methyl ester + NADPH + H+ <=> 3-Hydroxypimeloyl-[acp] methyl ester + NADP+ (R10120, EC 1.1.1.100). Catalysed by 3-oxoacyl-[acyl-carrier protein] reductase: CMS0736, CMS1466, CMS1467, CMS2899.
- 4-Amino-2-methyl-5-(phosphooxymethyl)pyrimidine => 4-Amino-5-hydroxymethyl-2-methylpyrimidine diphosphate. ATP + 4-Amino-2-methyl-5-(phosphooxymethyl)pyrimidine <=> ADP + 4-Amino-5-hydroxymethyl-2-methylpyrimidine diphosphate (R04509, EC 2.7.4.7). Catalysed by hydroxymethylpyrimidine kinase / phosphomethylpyrimidine kinase / thiamine-phosphate diphosphorylase: thiED (CMS1102).
- 4-Amino-5-hydroxymethyl-2-methylpyrimidine diphosphate + 2-(2-Carboxy-4-methylthiazol-5-yl)ethyl phosphate => Thiamin monophosphate. 4-Amino-5-hydroxymethyl-2-methylpyrimidine diphosphate + 2-(2-Carboxy-4-methylthiazol-5-yl)ethyl phosphate <=> Thiamin monophosphate + Diphosphate + CO2 (R10712, EC 2.5.1.3). Catalysed by hydroxymethylpyrimidine kinase / phosphomethylpyrimidine kinase / thiamine-phosphate diphosphorylase: thiED.
- Thiamin monophosphate => Thiamin diphosphate. ATP + Thiamin monophosphate <=> ADP + Thiamin diphosphate (R00617, EC 2.7.4.16). Catalysed by thiamine-monophosphate kinase: thiL (CMS2044).
- 2-Methoxy-6-all-trans-polyprenyl-1,4-benzoquinol => 5-Methoxy-2-methyl-3-(all-trans-polyprenyl)benzene-1,4-diol. S-Adenosyl-L-methionine + 2-Methoxy-6-all-trans-polyprenyl-1,4-benzoquinol <=> S-Adenosyl-L-homocysteine + 5-Methoxy-2-methyl-3-(all-trans-polyprenyl)benzene-1,4-diol (R09737, EC 2.1.1.201). Catalysed by demethylmenaquinone methyltransferase / 2-methoxy-6-polyprenyl-1,4-benzoquinol methylase: ubiE.
- 3-Hydroxy-L-kynurenine => 3-Hydroxyanthranilate. 3-Hydroxy-L-kynurenine + H2O <=> 3-Hydroxyanthranilate + L-Alanine (R02668, EC 3.7.1.3). Catalysed by kynureninase: CMS0247.
- Nicotinate D-ribonucleotide => Deamino-NAD+. ATP + Nicotinate D-ribonucleotide <=> Diphosphate + Deamino-NAD+ (R03005, EC 2.7.7.18). Catalysed by nicotinate-nucleotide adenylyltransferase: nadD (CMS1810).
- Deamino-NAD+ => NAD+. ATP + Deamino-NAD+ + Ammonia <=> AMP + Diphosphate + NAD+ (R00189, EC 6.3.1.5). Catalysed by NAD+ synthase: nadE (CMS1539).
- D-Fructose 6-phosphate => D-Mannose 6-phosphate. D-Mannose 6-phosphate <=> D-Fructose 6-phosphate (R00772, EC 5.3.1.8). Catalysed by mannose-6-phosphate isomerase: manA (CMS0643).
- 7,8-Dihydroneopterin => 6-(Hydroxymethyl)-7,8-dihydropterin. 7,8-Dihydroneopterin <=> Glycolaldehyde + 6-(Hydroxymethyl)-7,8-dihydropterin (R03504, EC 4.1.2.25). Catalysed by dihydroneopterin aldolase / 2-amino-4-hydroxy-6-hydroxymethyldihydropteridine diphosphokinase: CMS0103.
- 6-(Hydroxymethyl)-7,8-dihydropterin => Dihydropteroate. 6-(Hydroxymethyl)-7,8-dihydropterin + 4-Aminobenzoate <=> Dihydropteroate + H2O (R03066, EC 2.5.1.15). Catalysed by dihydropteroate synthase: CMS0101.
- 6-Hydroxymethyl-7,8-dihydropterin diphosphate => Dihydropteroate. 6-Hydroxymethyl-7,8-dihydropterin diphosphate + 4-Aminobenzoate <=> Diphosphate + Dihydropteroate (R03067, EC 2.5.1.15). Catalysed by dihydropteroate synthase: CMS0101.
- Dihydropteroate => Dihydrofolate. ATP + Dihydropteroate + L-Glutamate <=> ADP + Orthophosphate + Dihydrofolate (R02237, EC 6.3.2.12, 6.3.2.17). Catalysed by dihydrofolate synthase / folylpolyglutamate synthase: folC (CMS1822).
- D-Glucose 1-phosphate => UDP-glucose. UTP + D-Glucose 1-phosphate <=> Diphosphate + UDP-glucose (R00289, EC 2.7.7.9). Catalysed by UTP--glucose-1-phosphate uridylyltransferase: galU (CMS0042).
- UDP-glucose => UDP-glucuronate. UDP-glucose + H2O + 2 NAD+ <=> UDP-glucuronate + 2 NADH + 2 H+ (R00286, EC 1.1.1.22). Catalysed by UDPglucose 6-dehydrogenase: CMS1524.
- 2-Oxo-3-hydroxy-4-phosphobutanoate <=> O-Phospho-4-hydroxy-L-threonine. O-Phospho-4-hydroxy-L-threonine + 2-Oxoglutarate <=> 2-Oxo-3-hydroxy-4-phosphobutanoate + L-Glutamate (R05085, EC 2.6.1.52). Catalysed by phosphoserine aminotransferase: serC (CMS2765).
- Pyridoxine phosphate => Pyridoxal phosphate. Pyridoxine phosphate + Oxygen <=> Hydrogen peroxide + Pyridoxal phosphate (R00278, EC 1.4.3.5). Catalysed by pyridoxamine 5'-phosphate oxidase: CMS1464.
- D-Ribose 5-phosphate + D-Glyceraldehyde 3-phosphate + L-Glutamine => Pyridoxal phosphate. D-Ribose 5-phosphate + D-Glyceraldehyde 3-phosphate + L-Glutamine <=> Pyridoxal phosphate + L-Glutamate + 3 H2O + Orthophosphate (R10089, EC 4.3.3.6). Catalysed by pyridoxal 5'-phosphate synthase pdxS subunit: CMS0713; pyridoxal 5'-phosphate synthase pdxT subunit: CMS0714.
- Chorismate => 4-Amino-4-deoxychorismate. Chorismate + L-Glutamine <=> 4-Amino-4-deoxychorismate + L-Glutamate (R01716, EC 2.6.1.85). Catalysed by para-aminobenzoate synthetase component II: CMS0016; para-aminobenzoate synthetase component I: trpE (CMS1761).
- Phylloquinone => Phylloquinol. Phylloquinone + NADH + H+ <=> Phylloquinol + NAD+ (R03816, EC 1.6.5.2). Catalysed by NAD(P)H dehydrogenase (quinone): CMS1718, CMS2973.
- Heme => Heme O. Heme + H2O + trans,trans-Farnesyl diphosphate <=> Heme O + Diphosphate (R07411, EC 2.5.1.141). Catalysed by heme o synthase: CMS1977.
- Heme O => Heme A. Heme O + H2O + 2 Acceptor <=> Heme A + 2 Reduced acceptor (R07412, EC 1.17.99.9). Catalysed by heme a synthase: CMS1976.
- GTP => 7,8-Dihydroneopterin 3'-triphosphate. GTP + H2O <=> 7,8-Dihydroneopterin 3'-triphosphate + Formate (R00424, EC 3.5.4.16). Catalysed by GTP cyclohydrolase IA: CMS0100.
- 4-Methyl-5-(2-phosphooxyethyl)thiazole + 4-Amino-5-hydroxymethyl-2-methylpyrimidine diphosphate => Thiamin monophosphate. 4-Amino-5-hydroxymethyl-2-methylpyrimidine diphosphate + 4-Methyl-5-(2-phosphooxyethyl)thiazole <=> Diphosphate + Thiamin monophosphate (R03223, EC 2.5.1.3). Catalysed by hydroxymethylpyrimidine kinase / phosphomethylpyrimidine kinase / thiamine-phosphate diphosphorylase: thiED.
- Menaquinone => Menaquinol. Menaquinone + H+ + NADH <=> Menaquinol + NAD+ (R02964, EC 1.6.5.2). Catalysed by NAD(P)H dehydrogenase (quinone): CMS1718, CMS2973.
- NAD+ => NADP+. ATP + NAD+ <=> ADP + NADP+ (R00104, EC 2.7.1.23). Catalysed by NAD+ kinase: ppnK (CMS1247).
- Tetrahydrofolate <=> THF-L-glutamate. ATP + Tetrahydrofolate + L-Glutamate <=> ADP + Orthophosphate + THF-L-glutamate (R00942, EC 6.3.2.17). Catalysed by dihydrofolate synthase / folylpolyglutamate synthase: folC.
- 4-Amino-5-hydroxymethyl-2-methylpyrimidine => 4-Amino-2-methyl-5-(phosphooxymethyl)pyrimidine. ATP + 4-Amino-5-hydroxymethyl-2-methylpyrimidine <=> ADP + 4-Amino-2-methyl-5-(phosphooxymethyl)pyrimidine (R03471, EC 2.7.1.49). Catalysed by hydroxymethylpyrimidine kinase / phosphomethylpyrimidine kinase / thiamine-phosphate diphosphorylase: thiED.
- 5-(2-Hydroxyethyl)-4-methylthiazole => 4-Methyl-5-(2-phosphooxyethyl)thiazole. ATP + 5-(2-Hydroxyethyl)-4-methylthiazole <=> ADP + 4-Methyl-5-(2-phosphooxyethyl)thiazole (R04448, EC 2.7.1.50). Catalysed by hydroxyethylthiazole kinase: thiM (CMS1103).
- Enzyme N6-(dihydrolipoyl)lysine <=> Enzyme N6-(lipoyl)lysine. Enzyme N6-(dihydrolipoyl)lysine + NAD+ <=> Enzyme N6-(lipoyl)lysine + NADH + H+ (R07618, EC 1.8.1.4). Catalysed by dihydrolipoyl dehydrogenase: pdhD (CMS1625).
- L-Methionine => S-Adenosyl-L-methionine. Orthophosphate + Diphosphate + S-Adenosyl-L-methionine <=> ATP + L-Methionine + H2O (R00177, EC 2.5.1.6). Catalysed by S-adenosylmethionine synthetase: metK (CMS2024).
- Nicotinamide => Nicotinate. Nicotinamide + H2O <=> Nicotinate + Ammonia (R01268, EC 3.5.1.19). Catalysed by nicotinamidase/pyrazinamidase: CMS0192.
- Nicotinate => Nicotinate D-ribonucleotide. Nicotinate D-ribonucleotide + Diphosphate + ADP + Orthophosphate <=> Nicotinate + 5-Phospho-alpha-D-ribose 1-diphosphate + ATP + H2O + H+ (R01724, EC 6.3.4.21). Catalysed by nicotinate phosphoribosyltransferase: CMS2103.
- L-Cysteine => [Enzyme]-S-sulfanylcysteine. [Enzyme]-cysteine + L-Cysteine <=> [Enzyme]-S-sulfanylcysteine + L-Alanine (R07460, EC 2.8.1.7). Catalysed by cysteine desulfurase: CMS1047.
- Octanoic acid => [Lipoyl-carrier protein E2]-N6-octanoyl-L-lysine. ATP + Octanoic acid + Lipoyl-carrier protein E2 <=> [Lipoyl-carrier protein E2]-N6-octanoyl-L-lysine + AMP + Diphosphate (R12429, EC 6.3.1.20). Catalysed by lipoate---protein ligase: CMS0422.
- THF-polyglutamate <=> THF-polyglutamate. ATP + THF-polyglutamate(n) + L-Glutamate <=> ADP + Orthophosphate + THF-polyglutamate(n+1) (R04241, EC 6.3.2.17). Catalysed by dihydrofolate synthase / folylpolyglutamate synthase: folC.

Modules complete in this genome
- Adenine ribonucleotide biosynthesis, IMP => ADP,ATP (M00049)
- Pyrimidine ribonucleotide biosynthesis, UMP => UDP/UTP,CDP/CTP (M00052)
- Pantothenate biosynthesis, valine/L-aspartate => pantothenate (M00119)
- Coenzyme A biosynthesis, pantothenate => CoA (M00120)
- Lipoic acid biosynthesis, plants and bacteria, octanoyl-ACP => dihydrolipoyl-E2/H (M00881)
- Pyridoxal phosphate biosynthesis, R5P + glyceraldehyde-3P + glutamine => pyridoxal-P (M00916)
